One subsystem of NP_bin_50_pep (JianfengLiu1/Biohydrogen_GEMs_iMeta), a genome-scale metabolic model of an organism or community that the file does not name: 4 reactions and 3 genes.
The model file names no subsystems; reactions are grouped by the subsystem or pathway that their identifiers have in BiGG, VMH, KEGG or MetaCyc, so a group may be only a fragment of its pathway.

1. D alanyl aminopeptidase, EC 3.4.13.22
   D-Alanyl-D-alanine + H2O => 2 D-Alanine  (extracellular space)
   Rhea 20661, 20662; KEGG R07651; MetaNetX MNXR95675

2. Imidazole glycerol 3 phosphate synthase, EC 2.4.2.-, 4.1.3.-
   L-Glutamine + 5-[(5-phospho-1-deoxyribulos-1-ylamino)methylideneamino]-1-(5-phosphoribosyl)imidazole-4-carboxamide => 5-Amino-1-(5-Phospho-D-ribosyl)imidazole-4-carboxamide + D-erythro-1-(Imidazol-4-yl)glycerol 3-phosphate + L-Glutamate + H+  (cytosol)
   Genes: NP_bin_50_GM001179
   Rhea 24793, 24794; KEGG R04558; MetaNetX MNXR100811

3. Imidazoleglycerol phosphate dehydratase, EC 4.2.1.19
   D-erythro-1-(Imidazol-4-yl)glycerol 3-phosphate => H2O + 3-(Imidazol-4-yl)-2-oxopropyl phosphate  (cytosol)
   Genes: NP_bin_50_GM001178
   Rhea 11040, 11041; KEGG R03457; MetaNetX MNXR100813

4. Phosphoribosyl AMP cyclohydrolase, EC 3.5.4.19
   H2O + 1-(5-Phosphoribosyl)-AMP => 1-(5-Phosphoribosyl)-5-[(5-phosphoribosylamino)methylideneamino]imidazole-4-carboxamide  (cytosol)
   Genes: NP_bin_50_GM001182
   Rhea 20049, 20050; KEGG R04037; MetaNetX MNXR103154

Genes: NP_bin_50_GM001179, NP_bin_50_GM001178, NP_bin_50_GM001182

Subsystem: Amino acids and related molecules